# Cardiolipin Biosynthesis CL(20:4(5Z,8Z,11Z,14Z)/20:5(5Z,8Z,11Z,14Z,17Z)/22:5(7Z,10Z,13Z,16Z,19Z)/22:5(7Z,10Z,13Z,16Z,19Z)) (SMP0252060)

Organism: Homo sapiens
Category: Metabolite Pathway / Metabolic

## Summary
Cardiolipin (CL) is an important component of the inner mitochondrial membrane where it constitutes about 20% of the total lipid composition. It is essential for the optimal function of numerous enzymes that are involved in mitochondrial energy metabolism (Wikipedia). Cardiolipin biosynthesis occurs mainly in the mitochondria, but there also exists an alternative synthesis route for CDP-diacylglycerol that takes place in the endoplasmic reticulum. This second route may supplement this pathway. All membrane-localized enzymes are coloured dark green in the image. First, dihydroxyacetone phosphate (or glycerone phosphate) from glycolysis is used by the cytosolic enzyme glycerol-3-phosphate dehydrogenase [NAD(+)] to synthesize sn-glycerol 3-phosphate. Second, the mitochondrial outer membrane enzyme glycerol-3-phosphate acyltransferase esterifies an acyl-group to the sn-1 position of sn-glycerol 3-phosphate to form 1-acyl-sn-glycerol 3-phosphate (lysophosphatidic acid or LPA). Third, the enzyme 1-acyl-sn-glycerol-3-phosphate acyltransferase converts LPA into phosphatidic acid (PA or 1,2-diacyl-sn-glycerol 3-phosphate) by esterifying an acyl-group to the sn-2 position of the glycerol backbone. PA is then transferred to the inner mitochondrial membrane to continue cardiolipin synthesis. Fourth, magnesium-dependent phosphatidate cytidylyltransferase catalyzes the conversion of PA into CDP-diacylglycerol. Fifth, CDP-diacylglycerol--glycerol-3-phosphate 3-phosphatidyltransferase synthesizes phosphatidylglycerophosphate (PGP). Sixth, phosphatidylglycerophosphatase and protein-tyrosine phosphatase dephosphorylates PGP to form phosphatidylglycerol (PG). Last, cardiolipin synthase catalyzes the synthesis of cardiolipin by transferring a phosphatidyl group from a second CDP-diacylglycerol to PG. It requires a divalent metal cation cofactor.

## Reactions among these elements
1. Dihydroxyacetone phosphate + NADH => Glycerol 3-phosphate + NAD; catalysed by Glycerol-3-phosphate dehydrogenase [NAD(+)], cytoplasmic (GPD1)
2. CDP-DG(20:4(5Z,8Z,11Z,14Z)/20:5(5Z,8Z,11Z,14Z,17Z)) + Glycerol 3-phosphate => PGP(20:4(5Z,8Z,11Z,14Z)/20:5(5Z,8Z,11Z,14Z,17Z)) + Cytidine monophosphate; catalysed by CDP-diacylglycerol--glycerol-3-phosphate 3-phosphatidyltransferase, mitochondrial
3. Arachidonyl-CoA + Glycerol 3-phosphate => Coenzyme A + LysoPA(20:4(5Z,8Z,11Z,14Z)/0:0); catalysed by Glycerol-3-phosphate acyltransferase (GPAM)
4. LysoPA(20:4(5Z,8Z,11Z,14Z)/0:0) + Eicosapentaenoyl-CoA => Coenzyme A + PA(20:4(5Z,8Z,11Z,14Z)/20:5(5Z,8Z,11Z,14Z,17Z)); catalysed by 1-Acyl-sn-glycerol-3-phosphate acyltransferase epsilon

## Proteins
Glycerol-3-phosphate dehydrogenase [NAD(+)], cytoplasmic (GPD1, P21695); 1-Acyl-sn-glycerol-3-phosphate acyltransferase epsilon (AGPAT5, Q9NUQ2); Phosphatidate cytidylyltransferase 2 (CDS2, O95674); CDP-diacylglycerol--glycerol-3-phosphate 3-phosphatidyltransferase, mitochondrial (PGS1, Q32NB8); Phosphatidylglycerophosphatase and protein-tyrosine phosphatase 1 (PTPMT1, Q8WUK0); Cardiolipin synthase (CRLS1, Q9UJA2); Glycerol-3-phosphate acyltransferase

## Genes in the diagram
GPAM

## Metabolites
Arachidonyl-CoA; CDP-DG(20:4(5Z,8Z,11Z,14Z)/20:5(5Z,8Z,11Z,14Z,17Z)); CDP-DG(22:5(7Z,10Z,13Z,16Z,19Z)/22:5(7Z,10Z,13Z,16Z,19Z)); Coenzyme A; Cytidine monophosphate; Cytidine triphosphate; Dihydroxyacetone phosphate; Eicosapentaenoyl-CoA; Glycerol 3-phosphate; Hydrogen Ion; LysoPA(20:4(5Z,8Z,11Z,14Z)/0:0); NAD; NADH; PA(20:4(5Z,8Z,11Z,14Z)/20:5(5Z,8Z,11Z,14Z,17Z)); PG(16:0/16:0); PGP(20:4(5Z,8Z,11Z,14Z)/20:5(5Z,8Z,11Z,14Z,17Z)); Phosphate; Pyrophosphate; Water

## References
PMID 16678169, PMID 21173190, PMID 22409430, PMID 18238778, PMID 16460752, PMID 24549054, PMID 7772607, PMID 14702039, PMID 17974005